# De Novo Triacylglycerol Biosynthesis TG(8:0/a-17:0/15:0) (SMP0037434, PW038337)

Organism: Homo sapiens
Category: Metabolite Pathway / Metabolic

## Summary
A triglyceride (TG, triacylglycerol, TAG, or triacylglyceride) is an ester derived from glycerol and three fatty acids. Triglycerides are the main constituents of body fat in humans and other animals, as well as vegetable fat. They are also present in the blood to enable the bidirectional transference of adipose fat and blood glucose from the liver, and are a major component of human skin oils. (Wikipedia) De novo biosynthesis of triglycerides is also known as the phosphatidic acid pathway, and it is mainly associated with the liver and adipose tissue. All membrane-localized enzymes are coloured dark green in the image. First, dihydroxyacetone phosphate (or glycerone phosphate) from glycolysis is used by the cytosolic enzyme glycerol-3-phosphate dehydrogenase [NAD(+)] to synthesize sn-glycerol 3-phosphate. Second, the mitochondrial outer membrane enzyme glycerol-3-phosphate acyltransferase esterifies an acyl-group to the sn-1 position of sn-glycerol 3-phosphate to form 1-acyl-sn-glycerol 3-phosphate (lysophosphatidic acid or LPA). The next three steps are localized to the endoplasmic reticulum membrane. The enzyme 1-acyl-sn-glycerol-3-phosphate acyltransferase converts LPA into phosphatidic acid (1,2-diacyl-sn-glycerol 3-phosphate) by esterifying an acyl-group to the sn-2 position of the glycerol backbone. Next, magnesium-dependent phosphatidate phosphatase catalyzes the conversion of phosphatidic acid into diacylglycerol. Last, the enzyme diacylglycerol O-acyltransferase synthesizes triacylglycerol from diacylglycerol and a fatty acyl-CoA.

## Reactions and transport
1. NADH + Dihydroxyacetone phosphate + Hydrogen Ion => NAD + Glycerol 3-phosphate; catalyst: Glycerol-3-phosphate dehydrogenase [NAD(+)], cytoplasmic (GPD1)
2. Octanoyl-CoA + Glycerol 3-phosphate => Coenzyme A + LPA(8:0/0:0); catalyst: Glycerol-3-phosphate acyltransferase 1, mitochondrial (GPAM)
3. LPA(8:0/0:0) + Anteisoheptadecanoyl-CoA => Coenzyme A + PA(8:0/a-17:0); catalyst: 1-acyl-sn-glycerol-3-phosphate acyltransferase alpha (AGPAT1)
4. PA(8:0/a-17:0) + Water => DG(8:0/a-17:0/0:0) + Phosphate; catalyst: Phosphatidate phosphatase LPIN1 (LPIN1)
5. DG(8:0/a-17:0/0:0) + Pentadecanoyl-CoA => Coenzyme A + TG(8:0/a-17:0/15:0); catalyst: Diacylglycerol O-acyltransferase 1 (DGAT1)

## Linked pathways
Glycolysis via Dihydroxyacetone phosphate

## Proteins
Glycerol-3-phosphate acyltransferase 1, mitochondrial (GPAM, Q9HCL2); Glycerol-3-phosphate dehydrogenase [NAD(+)], cytoplasmic (GPD1, P21695); 1-acyl-sn-glycerol-3-phosphate acyltransferase alpha (AGPAT1, Q99943); Diacylglycerol O-acyltransferase 1 (DGAT1, O75907); Phosphatidate phosphatase LPIN1 (LPIN1, Q14693)

## Metabolites
Anteisoheptadecanoyl-CoA; Coenzyme A; DG(8:0/a-17:0/0:0); Dihydroxyacetone phosphate; Glycerol 3-phosphate; Hydrogen Ion; LPA(8:0/0:0); NAD; NADH; Octanoyl-CoA; PA(8:0/a-17:0); Pentadecanoyl-CoA; Phosphate; TG(8:0/a-17:0/15:0); Water

## References
PMID 18238778, PMID 21873652, PMID 16214399, PMID 8944226, PMID 24549054, PMID 7772607, PMID 14702039, PMID 17974005